CMP phosphorylation in an organism or community that the file does not name
Subsystem of L_lactis_3A (DriesClose/Validation-PaRMMoSaHN), a genome-scale metabolic model of an organism or community that the file does not name. It holds 14 reactions and 3 genes.

reaction | equation | compartment | EC | gene rule | PMID
ATP:2'-deoxy-5-hydroxymethylcytidine-5'-diphosphate phosphotransferase | ATP + 2'-Deoxy-5-hydroxymethylcytidine-5'-diphosphate <=> ADP + 2'-Deoxy-5-hydroxymethylcytidine-5'-triphosphate | cytosol | 2.7.4.6 | EABAIN_11480 | -
ATP:UDP phosphotransferase | ATP + UDP <=> ADP + UTP | cytosol | 2.7.4.6 | EABAIN_11480 | -
ATP:GDP phosphotransferase | ATP + GDP <=> ADP + GTP | cytosol | 2.7.4.6 | EABAIN_11480 | -
ATP:nucleoside-diphosphate phosphotransferase | ATP + NDP <=> ADP + NTP | cytosol | 2.7.4.6 | EABAIN_11480 | -
ATP:CMP phosphotransferase | H+ + ATP + CMP => ADP + CDP | cytosol | 2.7.4.14, 2.7.4.25 | EABAIN_09220 or EABAIN_11180 | -
ATP:CDP phosphotransferase | ATP + CDP <=> ADP + CTP | cytosol | 2.7.4.6 | EABAIN_11480 | -
ATP:IDP phosphotransferase | ATP + IDP <=> ADP + ITP | cytosol | 2.7.4.6 | EABAIN_11480 | -
ATP:dADP phosphotransferase | ATP + dADP <=> ADP + dATP | cytosol | 2.7.4.6 | EABAIN_11480 | -
ATP:dCMP phosphotransferase | H+ + ATP + dCMP <=> ADP + dCDP | cytosol | 2.7.4.14, 2.7.4.25 | EABAIN_09220 or EABAIN_11180 | -
ATP:dCDP phosphotransferase | ATP + dCDP <=> ADP + dCTP | cytosol | 2.7.4.6 | EABAIN_11480 | -
ATP:dGDP phosphotransferase | ATP + dGDP <=> ADP + dGTP | cytosol | 2.7.4.6 | EABAIN_11480 | -
ATP:dTDP phosphotransferase | ATP + dTDP <=> ADP + TTP | cytosol | 2.7.4.6 | EABAIN_11480 | -
ATP:dUDP phosphotransferase | ATP + dUDP <=> ADP + dUTP | cytosol | 2.7.4.6 | EABAIN_11480 | -
ATP:dIDP phosphotransferase | ATP + dIDP <=> ADP + dITP | cytosol | 2.7.4.6 | EABAIN_11480 | -